Pseudomonas_aeruginosa_PAO1_SEED_model (yw595/SEED): Glycerolipid metabolism
Organism: Pseudomonas aeruginosa PAO1
3 reactions and 3 genes.
The model file names no subsystems; reactions are grouped by the subsystem or pathway that their identifiers have in BiGG, VMH, KEGG or MetaCyc, so a group may be only a fragment of its pathway.

1. Glycerol:NAD+ oxidoreductase, EC 1.1.1.2
   NAD + Glycerol <=> NADH + H+ + D-Glyceraldehyde  (cytosol)
   Genes: adhC

2. ATP:1,2-diacylglycerol 3-phosphotransferase, EC 2.7.1.107
   ATP + 1,2-Diacyl-sn-glycerol <=> ADP + 1,2-diacyl-sn-glycerol 3-phosphate  (cytosol)
   Genes: dgkA

3. ATP:glycerol 3-phosphotransferase, EC 2.7.1.30
   ATP + Glycerol <=> ADP + Glycerol-3-phosphate  (cytosol)
   Genes: PA3582,PA3579,PA1487